Pathway: Phenylalanine, tyrosine and tryptophan biosynthesis - Chlamydia trachomatis E/SotonE4
KEGG pathway ctre00400
Organism: Chlamydia trachomatis E/SotonE4 (Prokaryotes > Bacteria > Chlamydiota > Chlamydia)
Derived from the reference map by orthology, which does not show that the pathway is active here.
Class: Metabolism > Amino acid metabolism

Shikimate pathway, phosphoenolpyruvate + erythrose-4P => chorismate (module M00022, complete in this genome):
1) Phosphoenolpyruvate + D-Erythrose 4-phosphate => 2-Dehydro-3-deoxy-D-arabino-heptonate 7-phosphate. Phosphoenolpyruvate + D-Erythrose 4-phosphate + H2O <=> 2-Dehydro-3-deoxy-D-arabino-heptonate 7-phosphate + Orthophosphate (R01826, EC 2.5.1.54). Catalysed by 3-deoxy-7-phosphoheptulonate synthase: SOTONE4_00401.
2) 2-Dehydro-3-deoxy-D-arabino-heptonate 7-phosphate => 3-Dehydroquinate. 2-Dehydro-3-deoxy-D-arabino-heptonate 7-phosphate <=> 3-Dehydroquinate + Orthophosphate (R03083, EC 4.2.3.4). Catalysed by 3-dehydroquinate synthase: SOTONE4_00388.
3) 3-Dehydroquinate <=> 3-Dehydroshikimate. 3-Dehydroquinate <=> 3-Dehydroshikimate + H2O (R03084, EC 4.2.1.10). Catalysed by 3-dehydroquinate dehydratase / shikimate dehydrogenase: SOTONE4_00389.
4) 3-Dehydroshikimate <=> Shikimate. Shikimate + NADP+ <=> 3-Dehydroshikimate + NADPH + H+ (R02413, EC 1.1.1.25). Catalysed by 3-dehydroquinate dehydratase / shikimate dehydrogenase: SOTONE4_00389.
5) Shikimate => Shikimate 3-phosphate. ATP + Shikimate <=> ADP + Shikimate 3-phosphate (R02412, EC 2.7.1.71). Catalysed by shikimate kinase: SOTONE4_00386.
6) Shikimate 3-phosphate <=> 5-O-(1-Carboxyvinyl)-3-phosphoshikimate. Phosphoenolpyruvate + Shikimate 3-phosphate <=> Orthophosphate + 5-O-(1-Carboxyvinyl)-3-phosphoshikimate (R03460, EC 2.5.1.19). Catalysed by 3-phosphoshikimate 1-carboxyvinyltransferase: SOTONE4_00385.
7) 5-O-(1-Carboxyvinyl)-3-phosphoshikimate => Chorismate. 5-O-(1-Carboxyvinyl)-3-phosphoshikimate <=> Chorismate + Orthophosphate (R01714, EC 4.2.3.5). Catalysed by chorismate synthase: SOTONE4_00387.

Further reactions:
Indoleglycerol phosphate <=> L-Tryptophan. L-Serine + Indoleglycerol phosphate <=> L-Tryptophan + D-Glyceraldehyde 3-phosphate + H2O (R02722, EC 4.2.1.20). Catalysed by tryptophan synthase alpha chain: SOTONE4_00173; tryptophan synthase beta chain: SOTONE4_00172.
Phenylpyruvate <=> L-Phenylalanine. L-Phenylalanine + 2-Oxoglutarate <=> Phenylpyruvate + L-Glutamate (R00694, EC 2.6.1.1). Catalysed by aspartate aminotransferase: SOTONE4_00674.
3-(4-Hydroxyphenyl)pyruvate <=> L-Tyrosine. L-Tyrosine + 2-Oxoglutarate <=> 3-(4-Hydroxyphenyl)pyruvate + L-Glutamate (R00734, EC 2.6.1.1). Catalysed by aspartate aminotransferase: SOTONE4_00674.
Indoleglycerol phosphate <=> Indole. Indoleglycerol phosphate <=> Indole + D-Glyceraldehyde 3-phosphate (R02340, EC 4.2.1.20). Catalysed by tryptophan synthase alpha chain: SOTONE4_00173; tryptophan synthase beta chain: SOTONE4_00172.
Indole => L-Tryptophan. L-Serine + Indole <=> L-Tryptophan + H2O (R00674, EC 4.2.1.20). Catalysed by tryptophan synthase alpha chain: SOTONE4_00173; tryptophan synthase beta chain: SOTONE4_00172.

Modules complete in this genome:
Shikimate pathway, phosphoenolpyruvate + erythrose-4P => chorismate (M00022)
